Purine metabolism in Gemella sanguinis
Subsystem of 84135.0 (lanl/friendlyNets), a genome-scale metabolic model of Gemella sanguinis. It holds 57 reactions and 37 genes.
The model file names no subsystems; reactions are grouped by the subsystem or pathway that their identifiers have in BiGG, VMH, KEGG or MetaCyc, so a group may be only a fragment of its pathway.

1. XTP pyrophosphohydrolase (rxn01962_c0), EC 3.6.1.-, 3.6.1.19, 3.6.1.66
   XTP + H2O → XMP + PPi + 2 H+  (cytosol)
   Genes: WP_006365054.1

2. Xanthosine-5'-phosphate:L-glutamine amido-ligase (AMP-forming) (rxn00917_c0), EC 6.3.5.2
   L-Glutamine + H2O + ATP + XMP → PPi + AMP + L-Glutamate + 3 H+ + GMP  (cytosol)
   Genes: WP_006364032.1 or WP_006364032.1

3. Guanosine 5'-monophosphate phosphohydrolase (rxn00913_c0), EC 3.1.3.5
   GMP + H2O → Guanosine + Phosphate  (cytosol)
   Genes: WP_006363630.1

4. guanosine:phosphate alpha-D-ribosyltransferase (rxn01548_c0), EC 2.4.2.1, 2.4.2.15
   Phosphate + Guanosine ⇌ Guanine + Ribose 1-phosphate  (cytosol)
   Genes: WP_006364751.1 or WP_006364000.1

5. GMP:diphosphate 5-phospho-alpha-D-ribosyltransferase (rxn00915_c0), EC 2.4.2.22, 2.4.2.7, 2.4.2.8
   PRPP + Guanine → PPi + H+ + GMP  (cytosol)
   Genes: WP_006363900.1

6. ATP:GMP phosphotransferase (rxn00239_c0), EC 2.7.4.8
   ATP + H+ + GMP ⇌ ADP + GDP  (cytosol)
   Genes: WP_006363406.1

7. Deoxyguanosine:orthophosphate ribosyltransferase (rxn01446_c0), EC 2.4.2.1, 2.4.2.4
   Phosphate + Deoxyguanosine ⇌ Guanine + deoxyribose-1-phosphate  (cytosol)
   Genes: WP_006364751.1 or WP_006364000.1

8. Deoxyadenosine:orthophosphate ribosyltransferase (rxn01859_c0), EC 2.4.2.1
   Deoxyadenosine + Phosphate ⇌ Adenine + deoxyribose-1-phosphate  (cytosol)
   Genes: WP_006364751.1 or WP_006364000.1

9. AMP:diphosphate phospho-D-ribosyltransferase (rxn00139_c0), EC 2.4.2.7, 2.4.2.8
   PRPP + Adenine → PPi + AMP + H+  (cytosol)
   Genes: WP_006365041.1

10. Adenosine:phosphate alpha-D-ribosyltransferase (rxn01138_c0), EC 2.4.2.1
   Phosphate + Adenosine ⇌ Adenine + Ribose 1-phosphate  (cytosol)
   Genes: WP_006364751.1 or WP_006364000.1

11. inosine:phosphate alpha-D-ribosyltransferase (rxn01358_c0), EC 2.4.2.1, 2.4.2.15
   Inosine + Phosphate ⇌ Ribose 1-phosphate + HYXN  (cytosol)
   Genes: WP_006364751.1 or WP_006364000.1

12. IMP:diphosphate phospho-D-ribosyltransferase (rxn00836_c0), EC 2.4.2.8
   PRPP + HYXN → IMP + PPi + H+  (cytosol)
   Genes: WP_006363900.1

13. IMP:L-aspartate ligase (GDP-forming) (rxn00838_c0), EC 6.3.4.4
   GTP + L-Aspartate + IMP → Phosphate + GDP + 2 H+ + Adenylosuccinate  (cytosol)
   Genes: ACWOBU_RS06520 [WP_006364182.1]

14. N6-(1,2-dicarboxyethyl)AMP AMP-lyase (fumarate-forming) (rxn00800_c0), EC 4.3.2.2
   Adenylosuccinate ⇌ AMP + Fumarate  (cytosol)
   Genes: WP_006364184.1 or WP_006364184.1

15. 1-(5'-Phosphoribosyl)-5-amino-4-(N-succinocarboxamide)-imidazole AMP-lyase (rxn03136_c0), EC 4.3.2.2
   SAICAR ⇌ H+ + Fumarate + AICAR  (cytosol)
   Genes: WP_006364184.1

16. 1-(5'-Phosphoribosyl)-5-amino-4-imidazolecarboxamide:pyrophosphate phosphoribosyltransferase (rxn03039_c0), EC 2.4.2.7
   AICAR + PPi + H+ ⇌ 5-Amino-4-imidazolecarboxyamide + PRPP  (cytosol)
   Genes: WP_006365041.1

17. 5-phosphoribosylamine:diphosphate phospho-alpha-D-ribosyltransferase (glutamate-amidating) (rxn00790_c0), EC 2.4.2.14
   H2O + L-Glutamine + PRPP → 5-Phosphoribosylamine + PPi + L-Glutamate + H+  (cytosol)
   Genes: WP_006364189.1

18. 5-Phospho-D-ribosylamine:glycine ligase (ADP-forming) (rxn02895_c0), EC 6.3.4.13
   ATP + Glycine + 5-Phosphoribosylamine → ADP + Phosphate + H+ + GAR  (cytosol)
   Genes: WP_040462607.1

19. 10-Formyltetrahydrofolate:5'-phosphoribosylglycinamide formyltransferase (rxn03004_c0), EC 2.1.2.2
   10-Formyltetrahydrofolate + GAR ⇌ H+ + Tetrahydrofolate + N-Formyl-GAR  (cytosol)
   Genes: WP_006364187.1

20. 10-Formyltetrahydrofolate:5'-phosphoribosyl-5-amino-4-imidazolecarboxamide formyltransferase (rxn03137_c0), EC 2.1.2.3
   10-Formyltetrahydrofolate + AICAR ⇌ Tetrahydrofolate + FAICAR  (cytosol)
   Genes: WP_006364186.1

21. IMP 1,2-hydrolase (decyclizing) (rxn00832_c0), EC 2.1.2.3, 3.5.4.10
   H2O + IMP ⇌ FAICAR  (cytosol)
   Genes: WP_006364186.1

22. 5'-Phosphoribosylformylglycinamide:L-glutamine amido-ligase (ADP-forming) (rxn03084_c0), EC 6.3.5.3
   H2O + ATP + L-Glutamine + N-Formyl-GAR → ADP + Phosphate + L-Glutamate + H+ + 5'-Phosphoribosylformylglycinamidine  (cytosol)
   Genes: WP_006364191.1 and WP_006364191.1

23. 2-(Formamido)-N1-(5-phosphoribosyl)acetamidine cyclo-ligase (ADP-forming) (rxn02937_c0), EC 6.3.3.1
   5'-Phosphoribosylformylglycinamidine + ATP → AIR + ADP + Phosphate + H+  (cytosol)
   Genes: WP_006364188.1

24. 5-amino-1-(5-phospho-D-ribosyl)imidazole:carbon-dioxide ligase (ADP-forming) (rxn05114_c0), EC 6.3.4.18
   ATP + H2CO3 + AIR → ADP + Phosphate + H+ + 5-phosphoribosyl-5-carboxyaminoimidazole  (cytosol)
   Genes: WP_006364192.1

25. 5-carboxyamino-1-(5-phospho-D-ribosyl)imidazole carboxymutase (rxn05115_c0), EC 5.4.99.18
   5-phosphoribosyl-5-carboxyaminoimidazole ⇌ 5'-Phosphoribosyl-4-carboxy-5-aminoimidazole  (cytosol)
   Genes: purE [WP_006364193.1]

26. 1-(5-Phosphoribosyl)-5-amino-4-carboxyimidazole:L-aspartate ligase (ADP-forming) (rxn03147_c0), EC 6.3.2.6
   5'-Phosphoribosyl-4-carboxy-5-aminoimidazole + ATP + L-Aspartate → SAICAR + ADP + Phosphate + H+  (cytosol)
   Genes: purC [WP_006364190.1]

27. XMP:pyrophosphate phosphoribosyltransferase (rxn01544_c0), EC 2.4.2.22, 2.4.2.8
   PRPP + XAN → PPi + H+ + XMP  (cytosol)
   Genes: WP_006364110.1

28. Xanthosine 5'-phosphate phosphohydrolase (rxn01961_c0), EC 3.1.3.5
   H2O + XMP → Xanthosine + Phosphate  (cytosol)
   Genes: WP_006363630.1

29. Xanthosine:orthophosphate ribosyltransferase (rxn01649_c0), EC 2.4.2.-, 2.4.2.1
   Phosphate + Xanthosine ⇌ XAN + Ribose 1-phosphate  (cytosol)
   Genes: WP_006364751.1 or WP_006364000.1

30. hypoxanthine:NAD+ oxidoreductase (rxn01297_c0), EC 1.17.1.4
   NAD + H2O + HYXN ⇌ NADH + XAN + H+  (cytosol)
   Genes: WP_016359678.1

31. xanthine:NAD+ oxidoreductase (rxn01522_c0), EC 1.1.1.204, 1.17.1.4
   H2O + NAD + XAN → Urate + NADH + H+  (cytosol)
   Genes: WP_016359678.1

32. IMP:NAD+ oxidoreductase (rxn00834_c0), EC 1.1.1.205
   H2O + NAD + IMP ⇌ NADH + H+ + XMP  (cytosol)
   Genes: WP_006364111.1

33. Inosine 5'-monophosphate phosphohydrolase (rxn00831_c0), EC 3.1.3.5, 3.1.3.99
   H2O + IMP → Phosphate + Inosine  (cytosol)
   Genes: WP_006363630.1

34. Deoxyinosine:orthophosphate ribosyltransferase (rxn01985_c0), EC 2.4.2.1, 2.4.2.4
   Deoxyinosine + Phosphate ⇌ HYXN + deoxyribose-1-phosphate  (cytosol)
   Genes: WP_006364751.1 or WP_006364000.1

35. guanosine-3',5'-bis(diphosphate) 3'-diphosphohydrolase (rxn00242_c0), EC 3.1.7.2
   Guanosine 3',5'-bis(diphosphate) + H2O → GDP + PPi  (cytosol)
   Genes: WP_006364440.1

36. Inosine 5'-triphosphate pyrophosphohydrolase (rxn00514_c0), EC 3.6.1.-, 3.6.1.19, 3.6.1.8
   ITP + H2O → PPi + 2 H+ + IMP  (cytosol)
   Genes: WP_006365054.1

37. ATP:AMP phosphotransferase (rxn00097_c0), EC 2.7.4.3
   ATP + AMP + H+ ⇌ 2 ADP  (cytosol)
   Genes: WP_006364580.1

38. 2'-Deoxyguanosine 5'-monophosphate phosphohydrolase (rxn01445_c0), EC 3.1.3.5
   dGMP + H2O → Deoxyguanosine + Phosphate  (cytosol)
   Genes: WP_006363630.1

39. dGTP triphosphohydrolase (rxn01352_c0), EC 3.1.5.1
   H2O + dGTP ⇌ Triphosphate + Deoxyguanosine  (cytosol)
   Genes: WP_006364058.1

40. 2'-Deoxyguanosine 5'-triphosphate:oxydized-thioredoxin 2'-oxidoreductase (rxn05234_c0), EC 1.17.4.2
   GTP + trdrd → H2O + dGTP + trdox  (cytosol)
   Genes: WP_196772756.1

41. dGTP:pyruvate 2-O-phosphotransferase (rxn01354_c0), EC 2.7.1.40
   dGTP + Pyruvate ⇌ dGDP + Phosphoenolpyruvate + H+  (cytosol)
   Genes: WP_006364825.1 or WP_006364609.1

42. dATP:pyruvate 2-O-phosphotransferase (rxn00840_c0), EC 2.7.1.40
   Pyruvate + dATP ⇌ Phosphoenolpyruvate + H+ + dADP  (cytosol)
   Genes: WP_006364825.1 or WP_006364609.1

43. ATP:dAMP phosphotransferase (rxn01127_c0), EC 2.7.4.11, 2.7.4.3
   dAMP + ATP + H+ ⇌ ADP + dADP  (cytosol)
   Genes: WP_006364580.1

44. ATP:(d)GMP phosphotransferase (rxn01509_c0), EC 2.7.4.12, 2.7.4.8
   ATP + H+ + dGMP ⇌ ADP + dGDP  (cytosol)
   Genes: WP_006363406.1

45. Adenosine 5'-monophosphate phosphohydrolase (rxn00132_c0), EC 3.1.3.5
   H2O + AMP → Adenosine + Phosphate  (cytosol)
   Genes: WP_006363630.1

46. ADPribose ribophosphohydrolase (rxn00775_c0), EC 3.6.1.-, 3.6.1.13, 3.6.1.21
   ADPribose + H2O → AMP + 2 H+ + ribose-5-phosphate  (cytosol)
   Genes: WP_006363744.1

47. 2'-Deoxyadenosine 5'-diphosphate:oxidized-thioredoxin 2'-oxidoreductase (rxn05231_c0), EC 1.17.4.1
   ADP + trdrd → H2O + dADP + trdox  (cytosol)
   Genes: nrdF [WP_006363615.1] and nrdI [WP_006363617.1] and WP_006363616.1

48. GTP:pyruvate 2-O-phosphotransferase (rxn00304_c0), EC 2.7.1.40
   Pyruvate + GTP → GDP + Phosphoenolpyruvate + H+  (cytosol)
   Genes: WP_006364825.1 or WP_006364609.1

49. ATP:GTP 3'-diphosphotransferase (rxn00303_c0), EC 2.7.6.5
   ATP + GTP → Guanosine 5'-triphosphate,3'-diphosphate + AMP + 2 H+  (cytosol)
   Genes: WP_006363993.1 or WP_006364440.1

50. ATP diphosphate-lyase (cyclizing; 3',5'-cyclic-AMP-forming) (rxn00065_c0), EC 4.6.1.1
   ATP → cAMP + PPi + H+  (cytosol)
   Genes: WP_006363891.1

51. GTP phosphohydrolase (vesicle-releasing) (rxn00241_c0), EC 3.6.1.15, 3.6.1.5, 3.6.5.1
   H2O + GTP → Phosphate + GDP + H+  (cytosol)
   Genes: WP_006364891.1

52. 2'-Deoxyadenosine 5'-monophosphate phosphohydrolase (rxn01507_c0), EC 3.1.3.5
   H2O + dAMP → Phosphate + Deoxyadenosine  (cytosol)
   Genes: WP_006363630.1

53. 2'-Deoxyguanosine 5'-diphosphate:oxidized-thioredoxin 2'-oxidoreductase (rxn05233_c0), EC 1.17.4.1
   GDP + trdrd → H2O + dGDP + trdox  (cytosol)
   Genes: (nrdF [WP_006363615.1] and nrdI [WP_006363617.1] and WP_006363616.1) or WP_081634025.1 or WP_006363986.1

54. 2'-Deoxyinosine-5'-triphosphate pyrophosphohydrolase (rxn02518_c0), EC 3.6.1.-, 3.6.1.19
   dITP + H2O → dIMP + PPi + 2 H+  (cytosol)
   Genes: WP_006365054.1

55. 2'-Deoxyadenosine 5'-triphosphate:oxydized-thioredoxin 2'-oxidoreductase (rxn05232_c0), EC 1.17.4.2
   ATP + trdrd → H2O + dATP + trdox  (cytosol)
   Genes: WP_196772756.1

56. rxn04457 (rxn04457_c0)
   5-Hydroxy-2-oxo-4-ureido-2,5-dihydro-1H-imidazole-5-carboxylate → (R)-Allantoin + CO2  (cytosol)

57. ATP:GDP phosphotransferase (rxn00237_c0), EC 2.7.4.6
   ATP + GDP → ADP + GTP  (cytosol)

Genes: WP_006363900.1, WP_006364751.1, WP_006364000.1, WP_006364184.1, WP_006365041.1, WP_016359678.1, WP_006365054.1, WP_006364440.1, WP_006364580.1, WP_006363630.1, WP_006364825.1, WP_006364609.1, WP_006364032.1, WP_196772756.1, WP_006364189.1, ACWOBU_RS06520, WP_006364058.1, WP_006363406.1, purC, WP_006364110.1, WP_006364186.1, purE, WP_006363744.1, WP_040462607.1, nrdF, nrdI, WP_006363616.1, WP_006363993.1, WP_006363891.1, WP_006364188.1, WP_006364111.1, WP_006364891.1, WP_006364191.1, WP_081634025.1, WP_006363986.1, WP_006364192.1, WP_006364187.1